One subsystem of Path2Models BMID000000142657, a genome-scale metabolic model of Ehrlichia ruminantium (strain Welgevonden): 1 reaction and 1 gene.
The model assigns no subsystems; reactions are grouped by the KEGG pathway of their KEGG reaction, so a group may be only a fragment of its pathway. Arrows are two-way because the pipeline did not curate directions.

1. malonyl-CoA carboxy-lyase (acetyl-CoA-forming), EC 4.1.1.9
   H(+) + malonyl-CoA(5-) <=> CO(2) + acetyl-CoA(4-)  (intracellular)
   Genes: ERWE_CDS_02900

Subsystem: beta-Alanine metabolism